Glyoxylate and dicarboxylate metabolism in Saccharomyces cerevisiae
Subsystem of Saccharomyces_cerevisiae_(baker's_yeast)_SEED_model (yw595/SEED), a genome-scale metabolic model of Saccharomyces cerevisiae. It holds 4 reactions and 8 genes.
The model file names no subsystems; reactions are grouped by the subsystem or pathway that their identifiers have in BiGG, VMH, KEGG or MetaCyc, so a group may be only a fragment of its pathway.

- 2 H2O2 => 2 H2O + O2 in the cytosol. hydrogen-peroxide:hydrogen-peroxide oxidoreductase (EC 1.11.1.21, 1.11.1.6), encoded by (CTA1 [YDR256C]) or (CTT1 [YGR088W]).
- NAD + Formate => NADH + CO2 in the cytosol. Formate:NAD+ oxidoreductase (EC 1.2.1.2), encoded by (FDH1 [YOR388C]) or (FDH2 [YPL275W]) or (YPL276W).
- NAD + Glycine + Tetrahydrofolate => NADH + CO2 + NH3 + 5-10-Methylenetetrahydrofolate in the cytosol. glycine synthase (EC 2.1.2.10), encoded by GCV1 [YDR019C].
- Isocitrate <=> Succinate + Glyoxalate in the cytosol. Isocitrate glyoxylate-lyase (EC 4.1.3.1), encoded by (ICL1 [YER065C]) or (ICL2 [YPR006C]).